Cardiolipin Biosynthesis CL(18:0/18:0/22:6(4Z,7Z,10Z,13Z,16Z,19Z)/16:1(9Z)) (SMP0078288, PW079304)

Organism: Bos taurus
Category: Metabolic
Propagated by homology from PW028967

Description:
Cardiolipin (CL) is an important component of the inner mitochondrial membrane where it constitutes about 20% of the total lipid composition. It is essential for the optimal function of numerous enzymes that are involved in mitochondrial energy metabolism. (Wikipedia) Cardiolipin biosynthesis occurs mainly in the mitochondria, but there also exists an alternative synthesis route for CDP-diacylglycerol that takes place in the endoplasmic reticulum. This second route may supplement this pathway. All membrane-localized enzymes are coloured dark green in the image. First, dihydroxyacetone phosphate (or glycerone phosphate) from glycolysis is used by the cytosolic enzyme glycerol-3-phosphate dehydrogenase [NAD(+)] to synthesize sn-glycerol 3-phosphate. Second, the mitochondrial outer membrane enzyme glycerol-3-phosphate acyltransferase esterifies an acyl-group to the sn-1 position of sn-glycerol 3-phosphate to form 1-acyl-sn-glycerol 3-phosphate (lysophosphatidic acid or LPA). Third, the enzyme 1-acyl-sn-glycerol-3-phosphate acyltransferase converts LPA into phosphatidic acid (PA or 1,2-diacyl-sn-glycerol 3-phosphate) by esterifying an acyl-group to the sn-2 position of the glycerol backbone. PA is then transferred to the inner mitochondrial membrane to continue cardiolipin synthesis. Fourth, magnesium-dependent phosphatidate cytidylyltransferase catalyzes the conversion of PA into CDP-diacylglycerol. Fifth, CDP-diacylglycerol--glycerol-3-phosphate 3-phosphatidyltransferase synthesizes phosphatidylglycerophosphate (PGP). Sixth, phosphatidylglycerophosphatase and protein-tyrosine phosphatase dephosphorylates PGP to form phosphatidylglycerol (PG). Last, cardiolipin synthase catalyzes the synthesis of cardiolipin by transferring a phosphatidyl group from a second CDP-diacylglycerol to PG. It requires a divalent metal cation cofactor.

Reactions:
1. NADH + Dihydroxyacetone phosphate + Hydrogen Ion => NAD + Glycerol 3-phosphate; catalysed by Glycerol-3-phosphate dehydrogenase [NAD(+)], cytoplasmic (GPD1)
2. Stearoyl-CoA + Glycerol 3-phosphate => Coenzyme A + LPA(18:0/0:0); catalysed by Dihydroxyacetone phosphate acyltransferase (GNPAT)
3. Stearoyl-CoA + LPA(18:0/0:0) => Coenzyme A + PA(18:0/18:0); catalysed by 1-acyl-sn-glycerol-3-phosphate acyltransferase delta (AGPAT4)
4. Transport: PA(18:0/18:0) [Mitochondrial Outer Membrane] => PA(18:0/18:0) [Mitochondrial Inner Membrane]
5. Cytidine triphosphate + PA(18:0/18:0) => Pyrophosphate + CDP-DG(18:0/18:0); catalysed by Phosphatidate cytidylyltransferase 2 (CDS2); EC 2.7.7.41
6. CDP-DG(18:0/18:0) + Glycerol 3-phosphate => Cytidine monophosphate + PGP(18:0/18:0); catalysed by CDP-diacylglycerol--glycerol-3-phosphate 3-phosphatidyltransferase, mitochondrial (PGS1); EC 2.7.8.5
7. Water + PGP(18:0/18:0) => PG(18:0/18:0) + Phosphate; catalysed by Protein tyrosine phosphatase, mitochondrial 1 (PTPMT1)
8. PG(18:0/18:0) + CDP-DG(22:6(4Z,7Z,10Z,13Z,16Z,19Z)/16:1(9Z)) => CL(18:0/18:0/22:6(4Z,7Z,10Z,13Z,16Z,19Z)/16:1(9Z)) + Cytidine monophosphate; catalysed by CRLS1 protein (CRLS1)

Linked pathways:
Glycolysis via Dihydroxyacetone phosphate

Proteins:
Glycerol-3-phosphate dehydrogenase [NAD(+)], cytoplasmic (GPD1, Q5EA88); Phosphatidate cytidylyltransferase 2 (CDS2, A0JNC1); Dihydroxyacetone phosphate acyltransferase (GNPAT, A4IF87); CDP-diacylglycerol--glycerol-3-phosphate 3-phosphatidyltransferase, mitochondrial (PGS1, Q2KJ28); CRLS1 protein (CRLS1, A5PJS7); Protein tyrosine phosphatase, mitochondrial 1 (PTPMT1, Q2NKZ7); 1-acyl-sn-glycerol-3-phosphate acyltransferase delta (AGPAT4, Q5E9R2)

Metabolites:
CDP-DG(18:0/18:0); CDP-DG(22:6(4Z,7Z,10Z,13Z,16Z,19Z)/16:1(9Z)); CL(18:0/18:0/22:6(4Z,7Z,10Z,13Z,16Z,19Z)/16:1(9Z)); Coenzyme A; Cytidine monophosphate; Cytidine triphosphate; Dihydroxyacetone phosphate; Glycerol 3-phosphate; Hydrogen Ion; LPA(18:0/0:0); NAD; NADH; PA(18:0/18:0); PG(18:0/18:0); PGP(18:0/18:0); Phosphate; Pyrophosphate; Stearoyl-CoA; Water

References:
PMID 22409430